Reactions with no subsystem in Treponema pallidum subsp. pallidum str. Mexico A
Subsystem of Path2Models BMID000000142301, a genome-scale metabolic model of Treponema pallidum subsp. pallidum str. Mexico A. It holds 1 reaction.

1. BIOMASS_REACTION
   glycine + L-tyrosine zwitterion + L-aspartate(1-) + L-lysinium(1+) + L-threonine zwitterion + L-isoleucine zwitterion + L-leucine zwitterion + L-valine zwitterion + L-argininium(1+) + L-asparagine zwitterion + glutamate(1-) + L-glutamine zwitterion + L-proline + L-histidine zwitterion + L-alanine zwitterion + L-serine + L-cysteine zwitterion + L-methionine zwitterion + L-phenylalanine + L-tryptophan zwitterion + AMP + GMP(3-) + CMP + UMP(2-) + dAMP + dGMP(2-) + dCMP(2-) + dTMP + glycogen + ATP → ADP + phosphate + biomass  (biomass)